Methylglyoxal Metabolism in Acetonema longum DSM 6540
Subsystem of EMBL GEMs Acetonema longum DSM 6540, a genome-scale metabolic model of Acetonema longum DSM 6540. It holds 4 reactions and 4 genes.
The model file names no subsystems; reactions are grouped by the subsystem or pathway that their identifiers have in BiGG, VMH, KEGG or MetaCyc, so a group may be only a fragment of its pathway.

1. Lacaldehyde reductase (R-propane-1,2-diol forming), EC 1.1.1.77
   H+ + D-Lactaldehyde + NADH ⇌ (R)-Propane-1,2-diol + NAD+  (cytosol)
   Genes: WP_004092686.1

2. Methylglyoxal synthase, EC 4.2.3.3
   Dihydroxyacetone phosphate → Methylglyoxal + Phosphate  (cytosol)
   Genes: WP_004573473.1 (can also be spontaneous)

3. Lactoylglutathione lyase, EC 4.4.1.5
   Reduced glutathione + Methylglyoxal → (R)-S-Lactoylglutathione  (cytosol)
   Genes: WP_004094000.1

4. Hydroxyacylglutathione hydrolase, EC 3.1.2.6
   H2O + (R)-S-Lactoylglutathione → Reduced glutathione + H+ + D-Lactate  (cytosol)
   Genes: WP_004099506.1